One subsystem of ModelinRefCondition_4hpro_LT (SystemsBioinformatics/cbmpy), a genome-scale metabolic model of an organism or community that the file does not name: 4 reactions.
The model file names no subsystems; reactions are grouped by the subsystem or pathway that their identifiers have in BiGG, VMH, KEGG or MetaCyc, so a group may be only a fragment of its pathway.

- NADH + 2 Cob(II)yrinate a,c diamide -> H+ + NAD+ + 2 Cob(I)yrinate a,c diamide in the cytosol. cob(II)yrinic acid a,c-diamide reductase, no gene assigned.
- CTP + L-Cysteine + D-4'-Phosphopantothenate -> H+ + Phosphate + CDP + N-((R)-4-Phosphopantothenoyl)-L-cysteine in the cytosol. phosphopantothenate-cysteine ligase (EC 6.3.2.5), no gene assigned.
- ATP + Adenosyl cobyrinate hexaamide, Adenosylcobyric acid + D-1-Aminopropan-2-ol O-phosphate -> ADP + H+ + Adenosyl cobinamide phosphate + Phosphate in the cytosol. adenosylcobinamide-phosphate synthase (EC 6.3.1.10), no gene assigned.
- ATP + Adenosyl cobyrinate hexaamide, Adenosylcobyric acid + 1-Aminopropan-2-ol -> ADP + H+ + Phosphate + Adenosyl cobinamide in the cytosol. adenosylcobinamide-phosphate synthase (EC 6.3.1.10), no gene assigned.

Subsystem: Vitamins and Cofactor Biosynthesis